Cardiolipin Biosynthesis CL(8:0/8:0/a-17:0/a-17:0) (SMP0288689)

Organism: Homo sapiens
Category: Metabolite Pathway / Metabolic

Description
Cardiolipin (CL) is an important component of the inner mitochondrial membrane where it constitutes about 20% of the total lipid composition. It is essential for the optimal function of numerous enzymes that are involved in mitochondrial energy metabolism (Wikipedia). Cardiolipin biosynthesis occurs mainly in the mitochondria, but there also exists an alternative synthesis route for CDP-diacylglycerol that takes place in the endoplasmic reticulum. This second route may supplement this pathway. All membrane-localized enzymes are coloured dark green in the image. First, dihydroxyacetone phosphate (or glycerone phosphate) from glycolysis is used by the cytosolic enzyme glycerol-3-phosphate dehydrogenase [NAD(+)] to synthesize sn-glycerol 3-phosphate. Second, the mitochondrial outer membrane enzyme glycerol-3-phosphate acyltransferase esterifies an acyl-group to the sn-1 position of sn-glycerol 3-phosphate to form 1-acyl-sn-glycerol 3-phosphate (lysophosphatidic acid or LPA). Third, the enzyme 1-acyl-sn-glycerol-3-phosphate acyltransferase converts LPA into phosphatidic acid (PA or 1,2-diacyl-sn-glycerol 3-phosphate) by esterifying an acyl-group to the sn-2 position of the glycerol backbone. PA is then transferred to the inner mitochondrial membrane to continue cardiolipin synthesis. Fourth, magnesium-dependent phosphatidate cytidylyltransferase catalyzes the conversion of PA into CDP-diacylglycerol. Fifth, CDP-diacylglycerol--glycerol-3-phosphate 3-phosphatidyltransferase synthesizes phosphatidylglycerophosphate (PGP). Sixth, phosphatidylglycerophosphatase and protein-tyrosine phosphatase dephosphorylates PGP to form phosphatidylglycerol (PG). Last, cardiolipin synthase catalyzes the synthesis of cardiolipin by transferring a phosphatidyl group from a second CDP-diacylglycerol to PG. It requires a divalent metal cation cofactor.

References
PMID 16678169, PMID 21173190, PMID 22409430, PMID 18238778, PMID 24549054, PMID 7772607, PMID 14702039, PMID 17974005